Pyruvate metabolism in Helicobacter pylori GAM250AFi
Subsystem of AGORA2 Helicobacter pylori GAM250AFi, a genome-scale metabolic model of Helicobacter pylori GAM250AFi, version 2.01. It holds 9 reactions and 19 genes.
Reactions are grouped by the subsystem they have in other AGORA2 strains.

- Aminoacetaldehyde + Water + Nicotinamide adenine dinucleotide ⇌ Glycine + 2 proton + Nicotinamide adenine dinucleotide - reduced in the cytoplasm. aldehyde dehydrogenase (aminoacetaldehyde, nad[c]) (EC 1.2.1.3), encoded by WP_001950236.1.
- Acetyl-CoA + Carboxybiotin-carboxyl-carrier protein → Holocarboxylase (biotin covalent bound to Lys residue of apoC) + Malonyl-CoA in the cytoplasm. Acetyl-CoA:carbon-dioxide ligase (ADP-forming) (EC 6.4.1.2), encoded by HMPREF1411_RS05130 and HMPREF1411_RS02360.
- Acetate + ATP ⇌ Acetyl phosphate + ADP in the cytoplasm. acetate kinase (EC 2.7.2.1), encoded by HMPREF1411_RS08625 or WP_025448430.1.
- Acetyl-CoA + hydrogenphosphate ⇌ Acetyl phosphate + Coenzyme A in the cytoplasm. phosphotransacetylase (EC 2.3.1.8), encoded by HMPREF1411_RS08620 or WP_025448429.1.
- Acyl coenzyme A + Water ⇌ R total + Coenzyme A + 2 proton in the cytoplasm. Acyl-CoA hydrolase, encoded by HMPREF1411_RS06695.
- (R)-Acetoin ⇌ (S)-Acetoin in the cytoplasm. (R)-Acetoin racemase, encoded by WP_025448451.1 or HMPREF1411_RS06000.
- Nicotinamide adenine dinucleotide + (S)-2-Hydroxyglutarate ⇌ 2-Oxoglutarate + proton + Nicotinamide adenine dinucleotide - reduced in the cytoplasm. (S)-alpha-hydroxyglutarate dehydrogenase, encoded by HMPREF1411_RS09345 or WP_000285060.1.
- D-Glyceraldehyde + proton + Nicotinamide adenine dinucleotide - reduced ⇌ Glycerol + Nicotinamide adenine dinucleotide in the cytoplasm. alcohol dehydrogenase (glycerol) (EC 1.1.1.1), encoded by HMPREF1411_RS02925 or WP_025448456.1 or HMPREF1411_RS06055.
- Acetyl-CoA + Carbon dioxide + Reduced ferredoxin ⇌ Coenzyme A + Oxidized ferredoxin + proton + Pyruvate in the cytoplasm. Pyruvate-flavodoxin oxidoreductase (EC 1.2.7.-) (EC 1.2.7.1), encoded by HMPREF1411_RS06105 or HMPREF1411_RS06120 or HMPREF1411_RS06115 or HMPREF1411_RS06110.

Genes: WP_001950236.1, HMPREF1411_RS05130, HMPREF1411_RS02360, HMPREF1411_RS08625, WP_025448430.1, HMPREF1411_RS06695, WP_025448451.1, HMPREF1411_RS06000, HMPREF1411_RS09345, WP_000285060.1, HMPREF1411_RS02925, WP_025448456.1, HMPREF1411_RS06055, HMPREF1411_RS06105, HMPREF1411_RS06120, HMPREF1411_RS06115, HMPREF1411_RS06110, HMPREF1411_RS08620, WP_025448429.1